iYali_411 (rhto-GEM): Reactions with no subsystem (part 4 of 4)
Organism: Yarrowia lipolytica
656 reactions and 181 genes.

- NAD + (S)-3-hydroxyhexacosanoyl-CoA => 3-oxohexacosanoyl-CoA + H+ + NADH in the peroxisome. 3-hydroxyacyl-CoA dehydrogenase (3-oxohexacosanoyl-CoA) (EC 1.1.1.n12, 4.2.1.119), encoded by YALI0E15378g. PMID 12697341. Reaction included due to bidirectional BLAST with S. cerevisiae gene, added by getModelFromHomology
- H2O + trans-but-2-enoyl-CoA => (R)-3-hydroxybutanoyl-CoA in the peroxisome. 2-enoyl-CoA hydratase (3-hydroxybutanoyl-CoA) (EC 1.1.1.n12, 4.2.1.119), encoded by YALI0E15378g. PMID 12697341. Reaction included due to bidirectional BLAST with S. cerevisiae gene, added by getModelFromHomology
- NAD + (R)-3-hydroxybutanoyl-CoA => H+ + acetoacetyl-CoA + NADH in the peroxisome. 3-hydroxyacyl-CoA dehydrogenase (3-oxobutanoyl-CoA) (EC 1.1.1.n12, 4.2.1.119), encoded by YALI0E15378g. PMID 12697341. Reaction included due to bidirectional BLAST with S. cerevisiae gene, added by getModelFromHomology
- H2O + trans-hex-2-enoyl-CoA => (R)-3-hydroxyhexanoyl-CoA in the peroxisome. 2-enoyl-CoA hydratase (3-hydroxyhexanoyl-CoA) (EC 1.1.1.n12, 4.2.1.119), encoded by YALI0E15378g. PMID 12697341. Reaction included due to bidirectional BLAST with S. cerevisiae gene, added by getModelFromHomology
- NAD + (R)-3-hydroxyhexanoyl-CoA => H+ + 3-oxohexanoyl-CoA + NADH in the peroxisome. 3-hydroxyacyl-CoA dehydrogenase (3-oxohexanoyl-CoA) (EC 1.1.1.n12, 4.2.1.119), encoded by YALI0E15378g. PMID 12697341. Reaction included due to bidirectional BLAST with S. cerevisiae gene, added by getModelFromHomology
- H2O + trans-oct-2-enoyl-CoA => (R)-3-hydroxyoctanoyl-CoA in the peroxisome. 2-enoyl-CoA hydratase (3-hydroxyoctanoyl-CoA) (EC 1.1.1.n12, 4.2.1.119), encoded by YALI0E15378g. PMID 12697341. Reaction included due to bidirectional BLAST with S. cerevisiae gene, added by getModelFromHomology
- NAD + (R)-3-hydroxyoctanoyl-CoA => H+ + 3-oxooctanoyl-CoA + NADH in the peroxisome. 3-hydroxyacyl-CoA dehydrogenase (3-oxooctanoyl-CoA) (EC 1.1.1.n12, 4.2.1.119), encoded by YALI0E15378g. PMID 12697341. Reaction included due to bidirectional BLAST with S. cerevisiae gene, added by getModelFromHomology
- H2O + trans-icos-2-enoyl-CoA => (R)-3-hydroxyicosanoyl-CoA in the peroxisome. 2-enoyl-CoA hydratase (3-hydroxyicosanoyl-CoA) (EC 1.1.1.n12, 4.2.1.119), encoded by YALI0E15378g. PMID 12697341. Reaction included due to bidirectional BLAST with S. cerevisiae gene, added by getModelFromHomology
- NAD + (R)-3-hydroxyicosanoyl-CoA => H+ + 3-oxoicosanoyl-CoA + NADH in the peroxisome. 3-hydroxyacyl-CoA dehydrogenase (3-oxoicosanoyl-CoA) (EC 1.1.1.n12, 4.2.1.119), encoded by YALI0E15378g. PMID 12697341. Reaction included due to bidirectional BLAST with S. cerevisiae gene, added by getModelFromHomology
- H2O + trans-docos-2-enoyl-CoA => (R)-3-hydroxydocosanoyl-CoA in the peroxisome. 2-enoyl-CoA hydratase (3-hydroxydocosanoyl-CoA) (EC 1.1.1.n12, 4.2.1.119), encoded by YALI0E15378g. PMID 12697341. Reaction included due to bidirectional BLAST with S. cerevisiae gene, added by getModelFromHomology
- NAD + (R)-3-hydroxydocosanoyl-CoA => H+ + 3-oxodocosanoyl-CoA + NADH in the peroxisome. 3-hydroxyacyl-CoA dehydrogenase (3-oxodocosanoyl-CoA) (EC 1.1.1.n12, 4.2.1.119), encoded by YALI0E15378g. PMID 12697341. Reaction included due to bidirectional BLAST with S. cerevisiae gene, added by getModelFromHomology
- H2O + trans-tetracos-2-enoyl-CoA => (R)-3-hydroxytetracosanoyl-CoA in the peroxisome. 2-enoyl-CoA hydratase (3-hydroxytetracosanoyl-CoA) (EC 1.1.1.n12, 4.2.1.119), encoded by YALI0E15378g. PMID 12697341. Reaction included due to bidirectional BLAST with S. cerevisiae gene, added by getModelFromHomology
- NAD + (R)-3-hydroxytetracosanoyl-CoA => H+ + 3-oxotetracosanoyl-CoA + NADH in the peroxisome. 3-hydroxyacyl-CoA dehydrogenase (3-oxotetracosanoyl-CoA) (EC 1.1.1.n12, 4.2.1.119), encoded by YALI0E15378g. PMID 12697341. Reaction included due to bidirectional BLAST with S. cerevisiae gene, added by getModelFromHomology
- H2O + trans-2,cis-9-hexadecadienoyl-CoA => (R)-3-hydroxy-cis-hexadec-9-enoyl-CoA in the peroxisome. 2-enoyl-CoA hydratase (3-hydroxy-cis-hexadec-9-enoyl-CoA) (EC 1.1.1.n12, 4.2.1.119), encoded by YALI0E15378g. PMID 12697341. Reaction included due to bidirectional BLAST with S. cerevisiae gene, added by getModelFromHomology
- NAD + (R)-3-hydroxy-cis-hexadec-9-enoyl-CoA => H+ + 3-oxo-cis-hexadec-9-enoyl-CoA + NADH in the peroxisome. 3-hydroxyacyl-CoA dehydrogenase (3-oxo-cis-hexadec-9-enoyl-CoA) (EC 1.1.1.n12, 4.2.1.119), encoded by YALI0E15378g. PMID 12697341. Reaction included due to bidirectional BLAST with S. cerevisiae gene, added by getModelFromHomology
- H2O + trans-2,cis-7-tetradecadienoyl-CoA => (R)-3-hydroxy-cis-tetradec-7-enoyl-CoA in the peroxisome. 2-enoyl-CoA hydratase (3-hydroxy-cis-tetradec-7-enoyl-CoA) (EC 1.1.1.n12, 4.2.1.119), encoded by YALI0E15378g. PMID 12697341. Reaction included due to bidirectional BLAST with S. cerevisiae gene, added by getModelFromHomology
- NAD + (R)-3-hydroxy-cis-tetradec-7-enoyl-CoA => H+ + 3-oxo-cis-tetradec-7-enoyl-CoA + NADH in the peroxisome. 3-hydroxyacyl-CoA dehydrogenase (3-oxo-cis-tetradec-7-enoyl-CoA) (EC 1.1.1.n12, 4.2.1.119), encoded by YALI0E15378g. PMID 12697341. Reaction included due to bidirectional BLAST with S. cerevisiae gene, added by getModelFromHomology
- H2O + trans-2,cis-5-dodecadienoyl-CoA => (R)-3-hydroxy-cis-dodec-5-enoyl-CoA in the peroxisome. 2-enoyl-CoA hydratase (3-hydroxy-cis-dodec-5-enoyl-CoA) (EC 1.1.1.n12, 4.2.1.119), encoded by YALI0E15378g. PMID 12697341. Reaction included due to bidirectional BLAST with S. cerevisiae gene, added by getModelFromHomology
- NAD + (R)-3-hydroxy-cis-dodec-5-enoyl-CoA => H+ + 3-oxo-cis-dodec-5-enoyl-CoA + NADH in the peroxisome. 3-hydroxyacyl-CoA dehydrogenase (3-oxo-cis-dodec-5-enoyl-CoA) (EC 1.1.1.n12, 4.2.1.119), encoded by YALI0E15378g. PMID 12697341. Reaction included due to bidirectional BLAST with S. cerevisiae gene, added by getModelFromHomology
- H2O + trans-2,cis-9-octadecadienoyl-CoA => (R)-3-hydroxy-cis-octadec-9-enoyl-CoA in the peroxisome. 2-enoyl-CoA hydratase (3-hydroxy-cis-octadec-9-enoyl-CoA) (EC 1.1.1.n12, 4.2.1.119), encoded by YALI0E15378g. PMID 12697341. Reaction included due to bidirectional BLAST with S. cerevisiae gene, added by getModelFromHomology
- NAD + (R)-3-hydroxy-cis-octadec-9-enoyl-CoA => H+ + 3-oxo-cis-octadec-9-enoyl-CoA + NADH in the peroxisome. 3-hydroxyacyl-CoA dehydrogenase (3-oxo-cis-octadec-9-enoyl-CoA) (EC 1.1.1.n12, 4.2.1.119), encoded by YALI0E15378g. PMID 12697341. Reaction included due to bidirectional BLAST with S. cerevisiae gene, added by getModelFromHomology
- H2O + trans-2,cis-7-hexadecadienoyl-CoA => (R)-3-hydroxy-cis-hexadec-7-enoyl-CoA in the peroxisome. 2-enoyl-CoA hydratase (3-hydroxy-cis-hexadec-7-enoyl-CoA) (EC 1.1.1.n12, 4.2.1.119), encoded by YALI0E15378g. PMID 12697341. Reaction included due to bidirectional BLAST with S. cerevisiae gene, added by getModelFromHomology
- NAD + (R)-3-hydroxy-cis-hexadec-7-enoyl-CoA => H+ + 3-oxo-cis-hexadec-7-enoyl-CoA + NADH in the peroxisome. 3-hydroxyacyl-CoA dehydrogenase (3-oxo-cis-hexadec-7-enoyl-CoA) (EC 1.1.1.n12, 4.2.1.119), encoded by YALI0E15378g. PMID 12697341. Reaction included due to bidirectional BLAST with S. cerevisiae gene, added by getModelFromHomology
- H2O + trans-2,cis-5-tetradecadienoyl-CoA => (R)-3-hydroxy-cis-tetradec-5-enoyl-CoA in the peroxisome. 2-enoyl-CoA hydratase (3-hydroxy-cis-tetradec-5-enoyl-CoA) (EC 1.1.1.n12, 4.2.1.119), encoded by YALI0E15378g. PMID 12697341. Reaction included due to bidirectional BLAST with S. cerevisiae gene, added by getModelFromHomology
- NAD + (R)-3-hydroxy-cis-tetradec-5-enoyl-CoA => H+ + 3-oxo-cis-tetradec-5-enoyl-CoA + NADH in the peroxisome. 3-hydroxyacyl-CoA dehydrogenase (3-oxo-cis-tetradec-5-enoyl-CoA) (EC 1.1.1.n12, 4.2.1.119), encoded by YALI0E15378g. PMID 12697341. Reaction included due to bidirectional BLAST with S. cerevisiae gene, added by getModelFromHomology
- malonyl-CoA [cytoplasm] <=> malonyl-CoA [endoplasmic reticulum membrane]. malonyl-CoA transport, cytoplasm-ER membrane, no gene assigned. Modeling reaction required for intercellular transport, gene unknown
- lauroyl-CoA [cytoplasm] <=> lauroyl-CoA [endoplasmic reticulum membrane]. lauroyl-CoA transport, cytoplasm-ER membrane, no gene assigned. Modeling reaction required for intercellular transport, gene unknown
- myristoyl-CoA [cytoplasm] <=> myristoyl-CoA [endoplasmic reticulum membrane]. myristoyl-CoA transport, cytoplasm-ER membrane, no gene assigned. Modeling reaction required for intercellular transport, gene unknown
- palmitoyl-CoA [cytoplasm] <=> palmitoyl-CoA [endoplasmic reticulum membrane]. palmitoyl-CoA transport, cytoplasm-ER membrane, no gene assigned. Modeling reaction required for intercellular transport, gene unknown
- palmitoleoyl-CoA [cytoplasm] <=> palmitoleoyl-CoA [endoplasmic reticulum membrane]. palmitoleoyl-CoA transport, cytoplasm-ER membrane, no gene assigned. Modeling reaction required for intercellular transport, gene unknown
- stearoyl-CoA [cytoplasm] <=> stearoyl-CoA [endoplasmic reticulum membrane]. stearoyl-CoA transport, cytoplasm-ER membrane, no gene assigned. Modeling reaction required for intercellular transport, gene unknown
- oleoyl-CoA [cytoplasm] <=> oleoyl-CoA [endoplasmic reticulum membrane]. oleoyl-CoA transport, cytoplasm-ER membrane, no gene assigned. Modeling reaction required for intercellular transport, gene unknown
- H+ [cytoplasm] <=> H+ [endoplasmic reticulum membrane]. H+ transport, cytoplasm-ER membrane, no gene assigned. Modeling reaction required for intercellular transport, gene unknown
- H2O [cytoplasm] <=> H2O [endoplasmic reticulum membrane]. H2O transport, cytoplasm-ER membrane, no gene assigned. Modeling reaction required for intercellular transport, gene unknown
- carbon dioxide [cytoplasm] <=> carbon dioxide [endoplasmic reticulum membrane]. CO2 transport, cytoplasm-ER membrane, no gene assigned. Modeling reaction required for intercellular transport, gene unknown
- coenzyme A [cytoplasm] <=> coenzyme A [endoplasmic reticulum membrane]. coenzyme A transport, cytoplasm-ER membrane, no gene assigned. Modeling reaction required for intercellular transport, gene unknown
- NADPH [cytoplasm] <=> NADPH [endoplasmic reticulum membrane]. NADPH transport, cytoplasm-ER membrane, no gene assigned. Modeling reaction required for intercellular transport, gene unknown
- NADP(+) [cytoplasm] <=> NADP(+) [endoplasmic reticulum membrane]. NADP(+) transport, cytoplasm-ER membrane, no gene assigned. Modeling reaction required for intercellular transport, gene unknown
- oxygen [cytoplasm] <=> oxygen [endoplasmic reticulum membrane]. O2 transport, cytoplasm-ER membrane, no gene assigned. Modeling reaction required for intercellular transport, gene unknown
- NADH [cytoplasm] <=> NADH [endoplasmic reticulum membrane]. NADH transport, cytoplasm-ER membrane, no gene assigned. Modeling reaction required for intercellular transport, gene unknown
- NAD [cytoplasm] <=> NAD [endoplasmic reticulum membrane]. NAD transport, cytoplasm-ER membrane, no gene assigned. Modeling reaction required for intercellular transport, gene unknown
- glycerol 3-phosphate [cytoplasm] <=> glycerol 3-phosphate [endoplasmic reticulum membrane]. glycerol 3-phosphate transport, cytoplasm-ER membrane, no gene assigned. Modeling reaction required for intercellular transport, gene unknown
- diphosphate [cytoplasm] <=> diphosphate [endoplasmic reticulum membrane]. diphosphate transport, cytoplasm-ER membrane, no gene assigned. Modeling reaction required for intercellular transport, gene unknown
- phosphate [cytoplasm] <=> phosphate [endoplasmic reticulum membrane]. phosphate transport, cytoplasm-ER membrane, no gene assigned. Modeling reaction required for intercellular transport, gene unknown
- CTP [cytoplasm] <=> CTP [endoplasmic reticulum membrane]. CTP transport, cytoplasm-ER membrane, no gene assigned. Modeling reaction required for intercellular transport, gene unknown
- CMP [cytoplasm] <=> CMP [endoplasmic reticulum membrane]. CMP transport, cytoplasm-ER membrane, no gene assigned. Modeling reaction required for intercellular transport, gene unknown
- CDP-ethanolamine [cytoplasm] <=> CDP-ethanolamine [endoplasmic reticulum membrane]. CDP-ethanolamine transport, cytoplasm-ER membrane, no gene assigned. Modeling reaction required for intercellular transport, gene unknown
- CDP-choline [cytoplasm] <=> CDP-choline [endoplasmic reticulum membrane]. CDP-choline transport, cytoplasm-ER membrane, no gene assigned. Modeling reaction required for intercellular transport, gene unknown
- ATP [cytoplasm] <=> ATP [endoplasmic reticulum membrane]. ATP transport, cytoplasm-ER membrane, no gene assigned. Modeling reaction required for intercellular transport, gene unknown
- AMP [cytoplasm] <=> AMP [endoplasmic reticulum membrane]. AMP transport, cytoplasm-ER membrane, no gene assigned. Modeling reaction required for intercellular transport, gene unknown
- lauroyl-CoA [cytoplasm] <=> lauroyl-CoA [lipid particle]. lauroyl-CoA transport, cytoplasm-lipid particle, no gene assigned. Modeling reaction required for intercellular transport, gene unknown
- myristoyl-CoA [cytoplasm] <=> myristoyl-CoA [lipid particle]. myristoyl-CoA transport, cytoplasm-lipid particle, no gene assigned. Modeling reaction required for intercellular transport, gene unknown
- palmitoyl-CoA [cytoplasm] <=> palmitoyl-CoA [lipid particle]. palmitoyl-CoA transport, cytoplasm-lipid particle, no gene assigned. Modeling reaction required for intercellular transport, gene unknown
- palmitoleoyl-CoA [cytoplasm] <=> palmitoleoyl-CoA [lipid particle]. palmitoleoyl-CoA transport, cytoplasm-lipid particle, no gene assigned. Modeling reaction required for intercellular transport, gene unknown
- stearoyl-CoA [cytoplasm] <=> stearoyl-CoA [lipid particle]. stearoyl-CoA transport, cytoplasm-lipid particle, no gene assigned. Modeling reaction required for intercellular transport, gene unknown
- oleoyl-CoA [cytoplasm] <=> oleoyl-CoA [lipid particle]. oleoyl-CoA transport, cytoplasm-lipid particle, no gene assigned. Modeling reaction required for intercellular transport, gene unknown
- glycerol 3-phosphate [cytoplasm] <=> glycerol 3-phosphate [lipid particle]. glycerol 3-phosphate transport, cytoplasm-lipid particle, no gene assigned. Modeling reaction required for intercellular transport, gene unknown
- NADPH [cytoplasm] <=> NADPH [lipid particle]. NADPH transport, cytoplasm-lipid particle, no gene assigned. Modeling reaction required for intercellular transport, gene unknown
- NADP(+) [cytoplasm] <=> NADP(+) [lipid particle]. NADP(+) transport, cytoplasm-lipid particle, no gene assigned. Modeling reaction required for intercellular transport, gene unknown
- ATP [cytoplasm] <=> ATP [lipid particle]. ATP transport, cytoplasm-lipid particle, no gene assigned. Modeling reaction required for intercellular transport, gene unknown
- AMP [cytoplasm] <=> AMP [lipid particle]. AMP transport, cytoplasm-lipid particle, no gene assigned. Modeling reaction required for intercellular transport, gene unknown
- diphosphate [cytoplasm] <=> diphosphate [lipid particle]. diphosphate transport, cytoplasm-lipid particle, no gene assigned. Modeling reaction required for intercellular transport, gene unknown
- H2O [cytoplasm] <=> H2O [lipid particle]. H2O transport, cytoplasm-lipid particle, no gene assigned. Modeling reaction required for intercellular transport, gene unknown
- glycerol [lipid particle] <=> glycerol [cytoplasm]. glycerol transport, lipid particle-cytoplasm, no gene assigned. Modeling reaction required for intercellular transport, gene unknown
- glycerol [cytoplasm] => glycerol [extracellular]. glycerol transport via channel, encoded by YALI0E05665g or YALI0F00462g. Reaction included due to orthology with S. cerevisiae gene, added by getModelFromHomology
- glycerol [extracellular] + H+ [extracellular] => glycerol [cytoplasm] + H+ [cytoplasm]. glycerol transport, encoded by YALI0E30283g. PMID 15703210, 21623372. Reaction included due to orthology and bidirectional BLAST with S. cerevisiae gene, added by getModelFromHomology
- glycerol [mitochondrial membrane] <=> glycerol [cytoplasm]. glycerol transport, mm - cy, no gene assigned. Added via addRxnsGenesMets()
- ATP [cytoplasm] <=> ATP [cell envelope]. ATP transport, cytoplasm-cell envelope, no gene assigned. Modeling reaction required for intercellular transport, gene unknown
- ADP [cytoplasm] <=> ADP [cell envelope]. ADP transport, cytoplasm-cell envelope, no gene assigned. Modeling reaction required for intercellular transport, gene unknown
- H+ [cytoplasm] <=> H+ [cell envelope]. H+ transport, cytoplasm-cell envelope, no gene assigned. Modeling reaction required for intercellular transport, gene unknown
- H2O [cytoplasm] <=> H2O [cell envelope]. H2O transport, cytoplasm-cell envelope, no gene assigned. Modeling reaction required for intercellular transport, gene unknown
- phosphate [cytoplasm] <=> phosphate [cell envelope]. phosphate transport, cytoplasm-cell envelope, no gene assigned. Modeling reaction required for intercellular transport, gene unknown
- icosanoyl-CoA [cell envelope] <=> icosanoyl-CoA [cytoplasm]. icosanoyl-CoA transport, cell envelope-cytoplasm, no gene assigned. Modeling reaction required for intercellular transport, gene unknown
- icosanoyl-CoA [cytoplasm] <=> icosanoyl-CoA [endoplasmic reticulum membrane]. icosanoyl-CoA transport, cytoplasm-ER membrane, no gene assigned. Modeling reaction required for intercellular transport, gene unknown
- tetracosanoyl-CoA [cell envelope] <=> tetracosanoyl-CoA [cytoplasm]. tetracosanoyl-CoA transport, cell envelope-cytoplasm, no gene assigned. Modeling reaction required for intercellular transport, gene unknown
- tetracosanoyl-CoA [cytoplasm] <=> tetracosanoyl-CoA [endoplasmic reticulum]. tetracosanoyl-CoA transport, no gene assigned. Modeling reaction required for intercellular transport, gene unknown
- tetracosanoyl-CoA [cytoplasm] <=> tetracosanoyl-CoA [endoplasmic reticulum membrane]. tetracosanoyl-CoA transport, cytoplasm-ER membrane, no gene assigned. Modeling reaction required for intercellular transport, gene unknown
- coenzyme A + ATP + lignoceric acid <=> tetracosanoyl-CoA + AMP + diphosphate in the endoplasmic reticulum membrane. fatty-acid--CoA ligase (lignoceric acid), ER membrane, encoded by YALI0E16016g. PMID 22345606. Reaction included due to orthology and bidirectional BLAST with S. cerevisiae gene, added by getModelFromHomology
- tetracosanoyl-CoA [lipid particle] <=> tetracosanoyl-CoA [cytoplasm]. tetracosanoyl-CoA transport, lipid particle-cytoplasm, no gene assigned. Modeling reaction required for intercellular transport, gene unknown
- hexacosanoyl-CoA [cell envelope] <=> hexacosanoyl-CoA [cytoplasm]. hexacosanoyl-CoA transport, cell envelope-cytoplasm, no gene assigned. Modeling reaction required for intercellular transport, gene unknown
- hexacosanoyl-CoA [cytoplasm] <=> hexacosanoyl-CoA [endoplasmic reticulum]. hexacosanoyl-CoA transport, no gene assigned. Modeling reaction required for intercellular transport, gene unknown
- hexacosanoyl-CoA [cytoplasm] <=> hexacosanoyl-CoA [endoplasmic reticulum membrane]. hexacosanoyl-CoA transport, cytoplasm-ER membrane, no gene assigned. Modeling reaction required for intercellular transport, gene unknown
- coenzyme A + ATP + cerotic acid <=> hexacosanoyl-CoA + AMP + diphosphate in the endoplasmic reticulum membrane. fatty-acid--CoA ligase (cerotic acid), ER membrane, encoded by YALI0E16016g. PMID 22345606. Reaction included due to orthology and bidirectional BLAST with S. cerevisiae gene, added by getModelFromHomology
- hexacosanoyl-CoA [lipid particle] <=> hexacosanoyl-CoA [cytoplasm]. hexacosanoyl-CoA transport, lipid particle-cytoplasm, no gene assigned. Modeling reaction required for intercellular transport, gene unknown
- H2O [cytoplasm] <=> H2O [vacuolar membrane]. H2O transport, cytoplasm-vacuolar membrane, no gene assigned. Modeling reaction required for intercellular transport, gene unknown
- phosphate [cytoplasm] <=> phosphate [vacuolar membrane]. phosphate transport, cytoplasm-vacuolar membrane, no gene assigned. Modeling reaction required for intercellular transport, gene unknown
- H+ [cytoplasm] <=> H+ [vacuolar membrane]. H+ transport, cytoplasm-vacuolar membrane, no gene assigned. Modeling reaction required for intercellular transport, gene unknown
- ATP [cytoplasm] <=> ATP [vacuolar membrane]. ATP transport, cytoplasm-vacuolar membrane, no gene assigned. Modeling reaction required for intercellular transport, gene unknown
- ADP [cytoplasm] <=> ADP [vacuolar membrane]. ADP transport, cytoplasm-vacuolar membrane, no gene assigned. Modeling reaction required for intercellular transport, gene unknown
- carbon dioxide [cytoplasm] <=> carbon dioxide [vacuolar membrane]. carbon dioxide transport, cytoplasm-vacuolar membrane, no gene assigned. Modeling reaction required for intercellular transport, gene unknown
- H2O [cytoplasm] <=> H2O [Golgi membrane]. H2O transport, cytoplasm-Golgi membrane, no gene assigned. Modeling reaction required for intercellular transport, gene unknown
- phosphate [cytoplasm] <=> phosphate [Golgi membrane]. phosphate transport, cytoplasm-Golgi membrane, no gene assigned. Modeling reaction required for intercellular transport, gene unknown
- H+ [cytoplasm] <=> H+ [Golgi membrane]. H+ transport, cytoplasm-Golgi membrane, no gene assigned. Modeling reaction required for intercellular transport, gene unknown
- carbon dioxide [cytoplasm] <=> carbon dioxide [Golgi membrane]. carbon dioxide transport, cytoplasm-Golgi membrane, no gene assigned. Modeling reaction required for intercellular transport, gene unknown
- ATP [cytoplasm] <=> ATP [Golgi membrane]. ATP transport, cytoplasm-Golgi membrane, no gene assigned. Modeling reaction required for intercellular transport, gene unknown
- ADP [cytoplasm] <=> ADP [Golgi membrane]. ADP transport, cytoplasm-Golgi membrane, no gene assigned. Modeling reaction required for intercellular transport, gene unknown
- H2O [cytoplasm] <=> H2O [mitochondrial membrane]. H2O transport, cytoplasm-mitochondrial membrane, no gene assigned. Modeling reaction required for intercellular transport, gene unknown
- carbon dioxide [cytoplasm] <=> carbon dioxide [mitochondrial membrane]. carbon dioxide transport, cytoplasm-mitochondrial membrane, no gene assigned. Modeling reaction required for intercellular transport, gene unknown
- palmitoleoyl-CoA [cytoplasm] <=> palmitoleoyl-CoA [mitochondrial membrane]. palmitoleoyl-CoA transport, cytoplasm-mitochondrial membrane, no gene assigned. Modeling reaction required for intercellular transport, gene unknown
- oleoyl-CoA [cytoplasm] <=> oleoyl-CoA [mitochondrial membrane]. oleoyl-CoA transport, cytoplasm-mitochondrial membrane, no gene assigned. Modeling reaction required for intercellular transport, gene unknown
- coenzyme A [mitochondrial membrane] <=> coenzyme A [cytoplasm]. coenzyme A transport, mitochondrial membrane-cytoplasm, no gene assigned. Modeling reaction required for intercellular transport, gene unknown
- ergosteryl palmitoleate [endoplasmic reticulum membrane] <=> ergosteryl palmitoleate [lipid particle]. ergosteryl palmitoleate transport, ER membrane-lipid particle, no gene assigned. Modeling reaction required for intercellular transport, gene unknown
- ergosteryl oleate [endoplasmic reticulum membrane] <=> ergosteryl oleate [lipid particle]. ergosteryl oleate transport, ER membrane-lipid particle, no gene assigned. Modeling reaction required for intercellular transport, gene unknown
- episteryl palmitoleate [endoplasmic reticulum membrane] <=> episteryl palmitoleate [lipid particle]. episteryl palmitoleate transport, ER membrane-lipid particle, no gene assigned. Modeling reaction required for intercellular transport, gene unknown
- H2O + episteryl palmitoleate => H+ + palmitoleate + episterol in the lipid particle. episteryl ester hydrolase (16:1), lipid particle (EC 3.1.1.13), encoded by YALI0E00528g or YALI0E32035g. PMID 16835446. Reaction included due to orthology and bidirectional BLAST with S. cerevisiae gene, added by getModelFromHomology
- episteryl oleate [endoplasmic reticulum membrane] <=> episteryl oleate [lipid particle]. episteryl oleate transport, ER membrane-lipid particle, no gene assigned. Modeling reaction required for intercellular transport, gene unknown
- H2O + episteryl oleate => H+ + oleate + episterol in the lipid particle. episteryl ester hydrolase (18:1), lipid particle (EC 3.1.1.13), encoded by YALI0E00528g or YALI0E32035g. PMID 16835446. Reaction included due to orthology and bidirectional BLAST with S. cerevisiae gene, added by getModelFromHomology
- fecosteryl palmitoleate [endoplasmic reticulum membrane] <=> fecosteryl palmitoleate [lipid particle]. fecosteryl palmitoleate transport, ER membrane-lipid particle, no gene assigned. Modeling reaction required for intercellular transport, gene unknown
- H2O + fecosteryl palmitoleate => fecosterol + H+ + palmitoleate in the lipid particle. fecosteryl ester hydrolase (16:1), lipid particle (EC 3.1.1.13), encoded by YALI0E00528g or YALI0E32035g. PMID 16835446. Reaction included due to orthology and bidirectional BLAST with S. cerevisiae gene, added by getModelFromHomology
- fecosteryl oleate [endoplasmic reticulum membrane] <=> fecosteryl oleate [lipid particle]. fecosteryl oleate transport, ER membrane-lipid particle, no gene assigned. Modeling reaction required for intercellular transport, gene unknown
- H2O + fecosteryl oleate => fecosterol + H+ + oleate in the lipid particle. fecosteryl ester hydrolase (18:1), lipid particle (EC 3.1.1.13), encoded by YALI0E00528g or YALI0E32035g. PMID 16835446. Reaction included due to orthology and bidirectional BLAST with S. cerevisiae gene, added by getModelFromHomology
- lanosteryl palmitoleate [endoplasmic reticulum membrane] <=> lanosteryl palmitoleate [lipid particle]. lanosteryl palmitoleate transport, ER membrane-lipid particle, no gene assigned. Modeling reaction required for intercellular transport, gene unknown
- H2O + lanosteryl palmitoleate => H+ + palmitoleate + lanosterol in the lipid particle. lanosteryl ester hydrolase (16:1), lipid particle (EC 3.1.1.13), encoded by YALI0E00528g or YALI0E32035g. PMID 16835446. Reaction included due to orthology and bidirectional BLAST with S. cerevisiae gene, added by getModelFromHomology
- lanosteryl oleate [endoplasmic reticulum membrane] <=> lanosteryl oleate [lipid particle]. lanosteryl oleate transport, ER membrane-lipid particle, no gene assigned. Modeling reaction required for intercellular transport, gene unknown
- H2O + lanosteryl oleate => H+ + oleate + lanosterol in the lipid particle. lanosteryl ester hydrolase (18:1), lipid particle (EC 3.1.1.13), encoded by YALI0E00528g or YALI0E32035g. PMID 16835446. Reaction included due to orthology and bidirectional BLAST with S. cerevisiae gene, added by getModelFromHomology
- zymosteryl palmitoleate [endoplasmic reticulum membrane] <=> zymosteryl palmitoleate [lipid particle]. zymosteryl palmitoleate transport, ER membrane-lipid particle, no gene assigned. Modeling reaction required for intercellular transport, gene unknown
- H2O + zymosteryl palmitoleate => H+ + zymosterol + palmitoleate in the lipid particle. zymosteryl ester hydrolase (16:1), lipid particle (EC 3.1.1.13), encoded by YALI0E00528g or YALI0E32035g. PMID 16835446. Reaction included due to orthology and bidirectional BLAST with S. cerevisiae gene, added by getModelFromHomology
- zymosterol [endoplasmic reticulum membrane] <=> zymosterol [lipid particle]. zymosterol transport, ER membrane-lipid particle, no gene assigned. Modeling reaction required for intercellular transport, gene unknown
- zymosteryl oleate [endoplasmic reticulum membrane] <=> zymosteryl oleate [lipid particle]. zymosteryl oleate transport, ER membrane-lipid particle, no gene assigned. Modeling reaction required for intercellular transport, gene unknown
- H2O + zymosteryl oleate => H+ + zymosterol + oleate in the lipid particle. zymosteryl ester hydrolase (18:1), lipid particle (EC 3.1.1.13), encoded by YALI0E00528g or YALI0E32035g. PMID 16835446. Reaction included due to orthology and bidirectional BLAST with S. cerevisiae gene, added by getModelFromHomology
- lignoceric acid [cell envelope] <=> lignoceric acid [endoplasmic reticulum membrane]. lignoceric acid transport, cell envelope-ER membrane, no gene assigned. Modeling reaction required for intercellular transport, gene unknown
- lignoceric acid [endoplasmic reticulum membrane] <=> lignoceric acid [lipid particle]. lignoceric acid transport, ER membrane-lipid particle, no gene assigned. Modeling reaction required for intercellular transport, gene unknown
- coenzyme A + ATP + lignoceric acid <=> diphosphate + AMP + tetracosanoyl-CoA in the lipid particle. fatty-acid--CoA ligase (lignoceric acid), lipid particle, encoded by YALI0E16016g. PMID 22345606. Reaction included due to orthology and bidirectional BLAST with S. cerevisiae gene, added by getModelFromHomology
- lignoceric acid [endoplasmic reticulum membrane] <=> lignoceric acid [endoplasmic reticulum]. lignoceric acid transport, ER membrane-ER, no gene assigned. Modeling reaction required for intercellular transport, gene unknown
- cerotic acid [cell envelope] <=> cerotic acid [endoplasmic reticulum membrane]. cerotic acid transport, cell envelope-ER membrane, no gene assigned. Modeling reaction required for intercellular transport, gene unknown
- cerotic acid [endoplasmic reticulum membrane] <=> cerotic acid [lipid particle]. cerotic acid transport, ER membrane-lipid particle, no gene assigned. Modeling reaction required for intercellular transport, gene unknown
- coenzyme A + ATP + cerotic acid <=> diphosphate + AMP + hexacosanoyl-CoA in the lipid particle. fatty-acid--CoA ligase (cerotic acid), lipid particle, encoded by YALI0E16016g. PMID 22345606. Reaction included due to orthology and bidirectional BLAST with S. cerevisiae gene, added by getModelFromHomology
- cerotic acid [endoplasmic reticulum membrane] <=> cerotic acid [endoplasmic reticulum]. cerotic acid transport, ER membrane-ER, no gene assigned. Modeling reaction required for intercellular transport, gene unknown
- zymosteryl palmitoleate [endoplasmic reticulum membrane] <=> zymosteryl palmitoleate [cell envelope]. zymosteryl palmitoleate transport, ER membrane-cell envelope, no gene assigned. Modeling reaction required for intercellular transport, gene unknown
- H2O + zymosteryl palmitoleate => H+ + zymosterol + palmitoleate in the cell envelope. zymosteryl ester hydrolase (16:1), cell envelope (EC 3.1.1.13), encoded by YALI0E00528g or YALI0E32035g. PMID 15632184. Reaction included due to orthology and bidirectional BLAST with S. cerevisiae gene, added by getModelFromHomology
- zymosterol [cell envelope] <=> zymosterol [cytoplasm]. zymosterol transport, no gene assigned. Modeling reaction required for intercellular transport, gene unknown
- zymosterol [cytoplasm] <=> zymosterol [endoplasmic reticulum membrane]. zymosterol transport, cytoplasm-ER membrane, no gene assigned. Modeling reaction required for intercellular transport, gene unknown
- zymosteryl oleate [endoplasmic reticulum membrane] <=> zymosteryl oleate [cell envelope]. zymosteryl oleate transport, ER membrane-cell envelope, no gene assigned. Modeling reaction required for intercellular transport, gene unknown
- H2O + zymosteryl oleate => H+ + zymosterol + oleate in the cell envelope. zymosteryl ester hydrolase (18:1), cell envelope (EC 3.1.1.13), encoded by YALI0E00528g or YALI0E32035g. PMID 15632184. Reaction included due to orthology and bidirectional BLAST with S. cerevisiae gene, added by getModelFromHomology
- phosphate [endoplasmic reticulum] => phosphate [endoplasmic reticulum membrane]. phosphate transport, ER-ER membrane, no gene assigned. Modeling reaction required for intercellular transport, gene unknown
- H+ [mitochondrion] <=> H+ [mitochondrial membrane]. H+ transport, mitochondrion-mitochondrial membrane, no gene assigned. Modeling reaction required for intercellular transport, gene unknown
- CMP [mitochondrion] <=> CMP [mitochondrial membrane]. CMP transport, mitochondrion-mitochondrial membrane, no gene assigned. Modeling reaction required for intercellular transport, gene unknown
- phosphate [mitochondrion] <=> phosphate [mitochondrial membrane]. phosphate transport, mitochondrion-mitochondrial membrane, no gene assigned. Modeling reaction required for intercellular transport, gene unknown
- diphosphate [mitochondrion] <=> diphosphate [mitochondrial membrane]. diphosphate transport, mitochondrion-mitochondrial membrane, no gene assigned. Modeling reaction required for intercellular transport, gene unknown
- phosphatidyl-L-serine [endoplasmic reticulum membrane] <=> phosphatidyl-L-serine [cytoplasm]. phosphatidyl-L-serine transport, ER membrane-cytoplasm, no gene assigned. Modeling reaction required for intercellular transport, gene unknown
- phosphatidylcholine [endoplasmic reticulum membrane] <=> phosphatidylcholine [cytoplasm]. phosphatidylcholine transport, ER membrane-cytoplasm, no gene assigned. Modeling reaction required for intercellular transport, gene unknown
- phosphatidylethanolamine [endoplasmic reticulum membrane] <=> phosphatidylethanolamine [cytoplasm]. phosphatidylethanolamine transport, ER membrane-cytoplasm, no gene assigned. Modeling reaction required for intercellular transport, gene unknown
- triglyceride [endoplasmic reticulum membrane] <=> triglyceride [cytoplasm]. triglyceride transport, ER membrane-cytoplasm, no gene assigned. Modeling reaction required for intercellular transport, gene unknown
- acyl-CoA + sn-2-acyl-1-lysophosphatidylinositol <=> coenzyme A + 1-phosphatidyl-1D-myo-inositol in the endoplasmic reticulum membrane. lysoPI acyltransferase, ER membrane (EC 2.3.-.-), encoded by YALI0F02937g. PMID 22345606. Reaction included due to bidirectional BLAST with S. cerevisiae gene, collapsed lipid metabolism
- 1-acylglycerophosphocholine + acyl-CoA => coenzyme A + phosphatidylcholine in the mitochondrial membrane. lysoPC acyltransferase, mitochondrial membrane, no gene assigned. Collapsed lipid metabolism
- H2O + 1-phosphatidyl-1D-myo-inositol 3,5-bisphosphate => phosphate + 1-phosphatidyl-1D-myo-inositol 3-phosphate in the vacuolar membrane. PI 3,5-P2 phosphatase (EC 3.1.3.-), encoded by YALI0E33099g and YALI0B22682g. PMID 22345606. Reaction included due to bidirectional BLAST with S. cerevisiae gene, collapsed lipid metabolism
- H2O + 1-acyl-sn-glycerol 3-phosphate => phosphate + 1-monoglyceride in the cytoplasm. lysoPA phosphatase, cytoplasm, encoded by YALI0F26785g. PMID 22345606. Reaction included due to bidirectional BLAST with S. cerevisiae gene, collapsed lipid metabolism
- H2O + 1-acyl-sn-glycerol 3-phosphate => phosphate + 1-monoglyceride in the Golgi membrane. lysoPA phosphatase, Golgi membrane (EC 3.1.3.-, 3.1.3.4), encoded by YALI0B14531g. PMID 22345606. Reaction included due to bidirectional BLAST with S. cerevisiae gene, collapsed lipid metabolism
- ATP + phosphatidate <=> ADP + 1,2-diacylglycerol 3-diphosphate in the vacuolar membrane. PA kinase, vacuolar membrane, no gene assigned. Collapsed lipid metabolism
- coenzyme A + ATP + linoleate <=> AMP + diphosphate + linoleoyl-CoA in the endoplasmic reticulum membrane. fatty-acid--CoA ligase (octadecadienoate), ER membrane, encoded by YALI0D17864g. Manual curation from iYali4
- coenzyme A + ATP + linoleate <=> diphosphate + AMP + linoleoyl-CoA in the lipid particle. fatty-acid--CoA ligase (octadecadienoate), lipid particle, encoded by YALI0D17864g. Manual curation from iYali4
- ATP + coenzyme A + linoleate <=> AMP + diphosphate + linoleoyl-CoA in the peroxisome. fatty-acid--CoA ligase (octadecadienoate), peroxisome (EC 6.2.1.3), encoded by YALI0E16016g. Manual curation from iYali4
- H2O + 1,2-diacylglycerol 3-diphosphate => H+ + phosphate + phosphatidate in the Golgi membrane. DGPP phosphatase (EC 3.1.3.-, 3.1.3.4), encoded by YALI0B14531g. PMID 22345606. Reaction included due to bidirectional BLAST with S. cerevisiae gene, collapsed lipid metabolism
- ATP + phosphatidate <=> ADP + 1,2-diacylglycerol 3-diphosphate in the Golgi membrane. PA kinase, Golgi membrane, no gene assigned. Collapsed lipid metabolism